Cardiolipin Biosynthesis CL(20:1(11Z)/18:2(9Z,12Z)/18:2(9Z,12Z)/18:1(11Z)) (SMP0079763, PW080779)

Organism: Bos taurus
Category: Metabolic

Summary:
Cardiolipin (CL) is an important component of the inner mitochondrial membrane where it constitutes about 20% of the total lipid composition. It is essential for the optimal function of numerous enzymes that are involved in mitochondrial energy metabolism. (Wikipedia) Cardiolipin biosynthesis occurs mainly in the mitochondria, but there also exists an alternative synthesis route for CDP-diacylglycerol that takes place in the endoplasmic reticulum. This second route may supplement this pathway. All membrane-localized enzymes are coloured dark green in the image. First, dihydroxyacetone phosphate (or glycerone phosphate) from glycolysis is used by the cytosolic enzyme glycerol-3-phosphate dehydrogenase [NAD(+)] to synthesize sn-glycerol 3-phosphate. Second, the mitochondrial outer membrane enzyme glycerol-3-phosphate acyltransferase esterifies an acyl-group to the sn-1 position of sn-glycerol 3-phosphate to form 1-acyl-sn-glycerol 3-phosphate (lysophosphatidic acid or LPA). Third, the enzyme 1-acyl-sn-glycerol-3-phosphate acyltransferase converts LPA into phosphatidic acid (PA or 1,2-diacyl-sn-glycerol 3-phosphate) by esterifying an acyl-group to the sn-2 position of the glycerol backbone. PA is then transferred to the inner mitochondrial membrane to continue cardiolipin synthesis. Fourth, magnesium-dependent phosphatidate cytidylyltransferase catalyzes the conversion of PA into CDP-diacylglycerol. Fifth, CDP-diacylglycerol--glycerol-3-phosphate 3-phosphatidyltransferase synthesizes phosphatidylglycerophosphate (PGP). Sixth, phosphatidylglycerophosphatase and protein-tyrosine phosphatase dephosphorylates PGP to form phosphatidylglycerol (PG). Last, cardiolipin synthase catalyzes the synthesis of cardiolipin by transferring a phosphatidyl group from a second CDP-diacylglycerol to PG. It requires a divalent metal cation cofactor.

Proteins:
Glycerol-3-phosphate dehydrogenase [NAD(+)], cytoplasmic (GPD1, Q5EA88); Phosphatidate cytidylyltransferase 2 (CDS2, A0JNC1); Dihydroxyacetone phosphate acyltransferase (GNPAT, A4IF87); CDP-diacylglycerol--glycerol-3-phosphate 3-phosphatidyltransferase, mitochondrial (PGS1, Q2KJ28); CRLS1 protein (CRLS1, A5PJS7); Protein tyrosine phosphatase, mitochondrial 1 (PTPMT1, Q2NKZ7); 1-acyl-sn-glycerol-3-phosphate acyltransferase delta (AGPAT4, Q5E9R2)

Metabolites:
CDP-DG(18:2(9Z,12Z)/18:1(11Z)); CDP-DG(20:1(11Z)/18:2(9Z,12Z)); CL(20:1(11Z)/18:2(9Z,12Z)/18:2(9Z,12Z)/18:1(11Z)); Coenzyme A; Cytidine monophosphate; Cytidine triphosphate; Dihydroxyacetone phosphate; Glycerol 3-phosphate; Gondoyl-CoA; Hydrogen Ion; LPA(20:1(11Z)/0:0); Linoleoyl-CoA; NAD; NADH; PA(20:1(11Z)/18:2(9Z,12Z)); PG(20:1(11Z)/18:2(9Z,12Z)); PGP(20:1(11Z)/18:2(9Z,12Z)); Phosphate; Pyrophosphate; Water

Reactions and transport:
1. NADH + Dihydroxyacetone phosphate + Hydrogen Ion => NAD + Glycerol 3-phosphate; enzyme: Glycerol-3-phosphate dehydrogenase [NAD(+)], cytoplasmic (GPD1)
2. Gondoyl-CoA + Glycerol 3-phosphate => Coenzyme A + LPA(20:1(11Z)/0:0); enzyme: Dihydroxyacetone phosphate acyltransferase (GNPAT)
3. Linoleoyl-CoA + LPA(20:1(11Z)/0:0) => Coenzyme A + PA(20:1(11Z)/18:2(9Z,12Z)); enzyme: 1-acyl-sn-glycerol-3-phosphate acyltransferase delta (AGPAT4)
4. Transport: PA(20:1(11Z)/18:2(9Z,12Z)) [Mitochondrial Outer Membrane] => PA(20:1(11Z)/18:2(9Z,12Z)) [Mitochondrial Inner Membrane]
5. Cytidine triphosphate + PA(20:1(11Z)/18:2(9Z,12Z)) => CDP-DG(20:1(11Z)/18:2(9Z,12Z)) + Pyrophosphate; enzyme: Phosphatidate cytidylyltransferase 2 (CDS2); EC 2.7.7.41
6. CDP-DG(20:1(11Z)/18:2(9Z,12Z)) + Glycerol 3-phosphate => Cytidine monophosphate + PGP(20:1(11Z)/18:2(9Z,12Z)); enzyme: CDP-diacylglycerol--glycerol-3-phosphate 3-phosphatidyltransferase, mitochondrial (PGS1); EC 2.7.8.5
7. Water + PGP(20:1(11Z)/18:2(9Z,12Z)) => PG(20:1(11Z)/18:2(9Z,12Z)) + Phosphate; enzyme: Protein tyrosine phosphatase, mitochondrial 1 (PTPMT1)
8. CDP-DG(18:2(9Z,12Z)/18:1(11Z)) + PG(20:1(11Z)/18:2(9Z,12Z)) => Cytidine monophosphate + CL(20:1(11Z)/18:2(9Z,12Z)/18:2(9Z,12Z)/18:1(11Z)); enzyme: CRLS1 protein (CRLS1)

Linked pathways:
Glycolysis via Dihydroxyacetone phosphate